Lysine metabolism in Streptomyces coelicolor A3(2)
Subsystem of scoGEM_before_transporter_addition (Sco-GEM), a genome-scale metabolic model of Streptomyces coelicolor A3(2). It holds 8 reactions and 22 genes.
The model file names no subsystems; reactions are grouped by the subsystem or pathway that their identifiers have in BiGG, VMH, KEGG or MetaCyc, so a group may be only a fragment of its pathway.

1. alpha-aminoadipate aminotransferase;L-2-aminoadipate aminotransferase;2-aminoadipate-2-oxoglutarate aminotransferase, EC 2.6.1.39
   L-2-aminoadipate + 2-Oxoglutarate <-> 2-Oxoadipate + L-Glutamate  (cytoplasm)
   Genes: SCO3306 or SCO1417
   KEGG R01939

2. 2-Oxoadipate:lipoamde 2-oxidoreductase(decarboxylating and acceptor-succinylating), EC 1.2.4.2, 1.8.1.4, 2.3.1.61
   2-Oxoadipate + CoA + NAD+ -> CO2 + Glutaryl-CoA + NADH  (cytoplasm)
   Genes: SCO5281 and (SCO2181 or SCO7123 or SCO1268) and (SCO0884 or SCO2180 or SCO4919)
   KEGG R01933

3. glutaryl-CoA synthetase, EC 6.2.1.6
   ATP + CoA + Glutarate <-> ADP + Glutaryl-CoA + Phosphate  (cytoplasm)
   KEGG R02402

4. glutaryl-CoA dehydrogenase (citosol), EC 1.3.8.6
   FAD + Glutaryl-CoA + H+ <-> Crotonoyl-CoA + CO2 + FADH2  (cytoplasm)
   Genes: SCO1750
   KEGG R02487

5. 5-aminopentanoate:2-oxoglutarate aminotransferase, EC 2.6.1.48
   5-Aminopentanoate + 2-Oxoglutarate <-> L-Glutamate + 5-Oxopentanoate  (cytoplasm)
   KEGG R02274

6. glutarate-semialdehyde:NAD+ oxidoreductase, EC 1.2.1.20
   H2O + NAD+ + 5-Oxopentanoate -> Glutarate + 2 H+ + NADH  (cytoplasm)
   Genes: SCO1204 or SCO1612 or SCO1706 or SCO3420 or SCO3486 or SCO4780 or SCO5666 or SCO5679 or SCO6441 or SCO6793 or SCO7035 or SCO7139
   KEGG R02401

7. Cadaverine aminotranferase
   1,5-Diaminopentane + 2-Oxoglutarate -> L-Glutamate + H2O + H+ + Piperideine  (cytoplasm)

8. Piperideine dehydrogenase, EC 1.5.1
   2 H2O + NAD+ + Piperideine -> 5-Aminopentanoate + H+ + NADH  (cytoplasm)